Fatty acid biosynthesis in Saccharomyces cerevisiae
Subsystem of Lahtvee2016 - Automatically generated model for S. cerevisiae - temp36_2 (BioModels MODEL1511100026), a genome-scale metabolic model of Saccharomyces cerevisiae. It holds 49 reactions.

1. Acetyl-CoA acetyltransferase (r1136), EC 2.3.1.9
   2 acetyl-CoA ⇌ CoA + acetoacetyl-CoA  (cytosol)

2. Long-chain-fatty-acid--CoA ligase 1 (FAA1_1_OLD), EC 6.2.1.3
   ATP + lauric acid + CoA → AMP + lauroyl-CoA + diphosphate  (cytosol)

3. Elongation of fatty acids protein 1 (ELO1_1_OLD)
   malonyl-CoA + lauroyl-CoA → CoA + CO2 + 3-keto-C14-CoA  (cytosol)

4. Microsomal beta-keto-reductase (IFA38_1_OLD), EC 1.-.-.-
   NADPH + 3-keto-C14-CoA → NADP(+) + 3-hydroxy-C14-CoA  (cytosol)

5. Model-specific reaction, involved in the elongation of fatty acids (Uelo_1_OLD)
   3-hydroxy-C14-CoA → H2O + trans-2-C14-CoA  (cytosol)

6. Enoyl reductase TSC13 (TSC13_1_OLD), EC 1.3.1.38
   NADPH + trans-2-C14-CoA → NADP(+) + myristoyl-CoA  (cytosol)

7. Elongation of fatty acids protein 1 (ELO1_2_OLD)
   malonyl-CoA + myristoyl-CoA → CoA + CO2 + 3-keto-C16-CoA  (cytosol)

8. Microsomal beta-keto-reductase (IFA38_2_OLD), EC 1.-.-.-
   NADPH + 3-keto-C16-CoA → NADP(+) + 3-hydroxy-C16-CoA  (cytosol)

9. Model-specific reaction, involved in the elongation of fatty acids (Uelo_2_OLD)
   3-hydroxy-C16-CoA → H2O + trans-2-C16-CoA  (cytosol)

10. Enoyl reductase TSC13 (TSC13_2_OLD), EC 1.3.1.38
   NADPH + trans-2-C16-CoA → NADP(+) + palmitoyl-CoA  (cytosol)

11. Elongation of fatty acids protein 2 (ELO2_3_OLD)
   malonyl-CoA + palmitoyl-CoA → CoA + CO2 + 3-keto-C18-CoA  (cytosol)

12. Microsomal beta-keto-reductase (IFA38_3_OLD), EC 1.-.-.-
   NADPH + 3-keto-C18-CoA → NADP(+) + 3-hydroxy-C18-CoA  (cytosol)

13. Model-specific reaction, involved in the elongation of fatty acids (Uelo_3_OLD)
   3-hydroxy-C18-CoA → H2O + trans-2-C18-CoA  (cytosol)

14. Enoyl reductase TSC13 (TSC13_3_OLD), EC 1.3.1.38
   NADPH + trans-2-C18-CoA → NADP(+) + octadecanoyl-CoA  (cytosol)

15. Elongation of fatty acids protein 2 (ELO2_4_OLD)
   malonyl-CoA + octadecanoyl-CoA → CoA + CO2 + 3-keto-C20-CoA  (cytosol)

16. Microsomal beta-keto-reductase (IFA38_4_OLD), EC 1.-.-.-
   NADPH + 3-keto-C20-CoA → NADP(+) + 3-hydroxy-C20-CoA  (cytosol)

17. Model-specific reaction, involved in the elongation of fatty acids (Uelo_4_OLD)
   3-hydroxy-C20-CoA → H2O + trans-2-C20-CoA  (cytosol)

18. Enoyl reductase TSC13 (TSC13_4_OLD), EC 1.3.1.38
   NADPH + trans-2-C20-CoA → NADP(+) + C20-CoA  (cytosol)

19. Elongation of fatty acids protein 2 (ELO2_5_OLD)
   malonyl-CoA + C20-CoA → CoA + CO2 + 3-keto-C22-CoA  (cytosol)

20. Microsomal beta-keto-reductase (IFA38_5_OLD), EC 1.-.-.-
   NADPH + 3-keto-C22-CoA → NADP(+) + 3-hydroxy-C22-CoA  (cytosol)

21. Model-specific reaction, involved in the elongation of fatty acids (Uelo_5_OLD)
   3-hydroxy-C22-CoA → H2O + trans-2-C22-CoA  (cytosol)

22. Enoyl reductase TSC13 (TSC13_5_OLD), EC 1.3.1.38
   NADPH + trans-2-C22-CoA → NADP(+) + C22-CoA  (cytosol)

23. Elongation of fatty acids protein 2 (ELO2_6_OLD)
   malonyl-CoA + C22-CoA → CoA + CO2 + 3-keto-C24-CoA  (cytosol)

24. Microsomal beta-keto-reductase (IFA38_6_OLD), EC 1.-.-.-
   NADPH + 3-keto-C24-CoA → NADP(+) + 3-hydroxy-C24-CoA  (cytosol)

25. Model-specific reaction, involved in the elongation of fatty acids (Uelo_6_OLD)
   3-hydroxy-C24-CoA → H2O + trans-2-C24-CoA  (cytosol)

26. Enoyl reductase TSC13 (TSC13_6_OLD), EC 1.3.1.38
   NADPH + trans-2-C24-CoA → NADP(+) + C24-CoA  (cytosol)

27. Elongation of fatty acids protein 2 (ELO2_7_OLD)
   malonyl-CoA + C24-CoA → CoA + CO2 + 3-keto-C26-CoA  (cytosol)

28. Microsomal beta-keto-reductase (IFA38_7_OLD), EC 1.-.-.-
   NADPH + 3-keto-C26-CoA → NADP(+) + 3-hydroxy-C26-CoA  (cytosol)

29. Model-specific reaction, involved in the elongation of fatty acids (Uelo_7_OLD)
   3-hydroxy-C26-CoA → H2O + trans-2-C26-CoA  (cytosol)

30. Enoyl reductase TSC13 (TSC13_7_OLD), EC 1.3.1.38
   NADPH + trans-2-C26-CoA → NADP(+) + C26-CoA  (cytosol)

31. Acyl-CoA desaturase 1 (OLE1_c18_OLD), EC 1.14.19.1
   octadecanoyl-CoA + 0.5 O2 → H2O + octadecanoyl-9-ene-CoA  (cytosol)

32. Model-specific reaction, pools acyl-CoAs (Pool_Acyl2_OLD)
   0.00829 decanoyl-CoA + 0.00828 lauroyl-CoA + 0.0192 myristoyl-CoA + 0.154 palmitoyl-CoA + 0.0375 octadecanoyl-CoA + 0.00573 tetradecanoyl-9-ene-CoA + 0.605 hexadecanoyl-9-ene-CoA + 0.162 octadecanoyl-9-ene-CoA → acyl CoAs  (cytosol)

33. Acyl-CoA desaturase 1 (OLE1_c16_OLD), EC 1.14.19.1
   palmitoyl-CoA + 0.5 O2 → H2O + hexadecanoyl-9-ene-CoA  (cytosol)

34. Acyl-CoA desaturase 1 (OLE1_c14_OLD), EC 1.14.19.1
   myristoyl-CoA + 0.5 O2 → H2O + tetradecanoyl-9-ene-CoA  (cytosol)

35. Long-chain-fatty-acid--CoA ligase 1 (FAA1_2_OLD), EC 6.2.1.3
   ATP + myristic acid + CoA → AMP + myristoyl-CoA + diphosphate  (cytosol)

36. Long-chain-fatty-acid--CoA ligase 1 (FAA1_3_OLD), EC 6.2.1.3
   ATP + palmitic acid + CoA → AMP + palmitoyl-CoA + diphosphate  (cytosol)

37. Long-chain-fatty-acid--CoA ligase 3 (FAA3_2_OLD), EC 6.2.1.3
   ATP + stearic acid + CoA → AMP + octadecanoyl-CoA + diphosphate  (cytosol)

38. Long-chain-fatty-acid--CoA ligase 4 (FAA4_3_OLD), EC 6.2.1.3
   ATP + CoA + hexadecanoyl-9-ene acid → AMP + diphosphate + hexadecanoyl-9-ene-CoA  (cytosol)

39. Long-chain-fatty-acid--CoA ligase 4 (FAA4_4_OLD), EC 6.2.1.3
   ATP + oleic acid + CoA → AMP + diphosphate + octadecanoyl-9-ene-CoA  (cytosol)

40. Long-chain-fatty-acid--CoA ligase 4 (FAA4_5_OLD), EC 6.2.1.3
   ATP + CoA + tetradecanoyl-9-ene acid → AMP + diphosphate + tetradecanoyl-9-ene-CoA  (cytosol)

41. Carnitine acetyltransferase (YAT2_OLD), EC 2.3.1.-
   acetyl-CoA + carnitinium → CoA + O-acetylcarnitine  (cytosol)

42. Enoyl-[acyl-carrier protein] reductase [NADPH, B-specific], mitochondrial (ETR1_1_OLD), EC 1.3.1.10
   NADPH [mitochondria] + trans-but-2-enoyl-[acp] [mitochondria] ⇌ NADP(+) [mitochondria] + butyryl-[acp] [cytosol]

43. Enoyl-[acyl-carrier protein] reductase [NADPH, B-specific], mitochondrial (ETR1_2_OLD), EC 1.3.1.10
   NADPH + trans-hex-2-enoyl-[acp] ⇌ NADP(+) + hexanoyl-[acp]  (mitochondria)

44. Enoyl-[acyl-carrier protein] reductase [NADPH, B-specific], mitochondrial (ETR1_3_OLD), EC 1.3.1.10
   NADPH + trans-oct-2-enoyl-[acp] ⇌ NADP(+) + octanoyl-[acp]  (mitochondria)

45. Enoyl-[acyl-carrier protein] reductase [NADPH, B-specific], mitochondrial (ETR1_4_OLD), EC 1.3.1.10
   NADPH + trans-dec-2-enoyl-[acp] ⇌ NADP(+) + decanoyl-[acp]  (mitochondria)

46. Enoyl-[acyl-carrier protein] reductase [NADPH, B-specific], mitochondrial (ETR1_5_OLD), EC 1.3.1.10
   NADPH + trans-dodec-2-enoyl-[acp] ⇌ NADP(+) + dodecanoyl-[acp]  (mitochondria)

47. Enoyl-[acyl-carrier protein] reductase [NADPH, B-specific], mitochondrial (ETR1_6_OLD), EC 1.3.1.10
   NADPH + trans-tetradec-2-enoyl-[acp] ⇌ NADP(+) + tetradecanoyl-[acp]  (mitochondria)

48. Enoyl-[acyl-carrier protein] reductase [NADPH, B-specific], mitochondrial (ETR1_7_OLD), EC 1.3.1.10
   NADPH + trans-hexadec-2-enoyl-[acp] ⇌ NADP(+) + hexadecanoyl-[acp]  (mitochondria)

49. Enoyl-[acyl-carrier protein] reductase [NADPH, B-specific], mitochondrial (ETR1_8_OLD), EC 1.3.1.10
   NADPH + trans-octadec-2-enoyl-[acp] ⇌ NADP(+) + stearoyl-[acp]  (mitochondria)